Fatty acid metabolism - Imperialibacter sp. tig00000051
KEGG pathway imp01212
Organism: Imperialibacter sp. tig00000051 (Prokaryotes > Bacteria > Bacteroidota > Imperialibacter)
Projected from a reference pathway through KEGG orthologs, so not all of it need apply to this organism.
Only part of this genome's gene assignments is listed here.
Class: Pathway map

beta-Oxidation (module M00087, complete in this genome):
1) Palmitoyl-CoA => trans-Hexadec-2-enoyl-CoA. Reaction R01279.
2) trans-Hexadec-2-enoyl-CoA <=> (S)-3-Hydroxyhexadecanoyl-CoA. (S)-3-Hydroxyhexadecanoyl-CoA <=> trans-Hexadec-2-enoyl-CoA + H2O (R04738, EC 4.2.1.17). Catalysed by 3-hydroxyacyl-CoA dehydrogenase / enoyl-CoA hydratase / 3-hydroxybutyryl-CoA epimerase: ACMVP2_11850.
3) (S)-3-Hydroxyhexadecanoyl-CoA <=> 3-Oxopalmitoyl-CoA. (S)-3-Hydroxyhexadecanoyl-CoA + NAD+ <=> 3-Oxopalmitoyl-CoA + NADH + H+ (R04737, EC 1.1.1.35). Catalysed by 3-hydroxyacyl-CoA dehydrogenase / enoyl-CoA hydratase / 3-hydroxybutyryl-CoA epimerase: ACMVP2_11850.
4) 3-Oxopalmitoyl-CoA <=> Tetradecanoyl-CoA + Acetyl-CoA. Reaction R03991.
5) Tetradecanoyl-CoA => trans-Tetradec-2-enoyl-CoA. Reaction R03990.
6) trans-Tetradec-2-enoyl-CoA <=> (S)-3-Hydroxytetradecanoyl-CoA. (S)-3-Hydroxytetradecanoyl-CoA <=> trans-Tetradec-2-enoyl-CoA + H2O (R04740, EC 4.2.1.17). Catalysed by 3-hydroxyacyl-CoA dehydrogenase / enoyl-CoA hydratase / 3-hydroxybutyryl-CoA epimerase: ACMVP2_11850.
7) (S)-3-Hydroxytetradecanoyl-CoA <=> 3-Oxotetradecanoyl-CoA. (S)-3-Hydroxytetradecanoyl-CoA + NAD+ <=> 3-Oxotetradecanoyl-CoA + NADH (R04739, EC 1.1.1.35). Catalysed by 3-hydroxyacyl-CoA dehydrogenase / enoyl-CoA hydratase / 3-hydroxybutyryl-CoA epimerase: ACMVP2_11850.
8) 3-Oxotetradecanoyl-CoA <=> Lauroyl-CoA + Acetyl-CoA. Reaction R03858.
9) Lauroyl-CoA => 2-trans-Dodecenoyl-CoA. Reaction R03857.
10) 2-trans-Dodecenoyl-CoA <=> (S)-3-Hydroxydodecanoyl-CoA. (S)-3-Hydroxydodecanoyl-CoA <=> 2-trans-Dodecenoyl-CoA + H2O (R04170, EC 4.2.1.17). Catalysed by 3-hydroxyacyl-CoA dehydrogenase / enoyl-CoA hydratase / 3-hydroxybutyryl-CoA epimerase: ACMVP2_11850.
11) (S)-3-Hydroxydodecanoyl-CoA <=> 3-Oxododecanoyl-CoA. (S)-3-Hydroxydodecanoyl-CoA + NAD+ <=> 3-Oxododecanoyl-CoA + NADH + H+ (R04741, EC 1.1.1.35). Catalysed by 3-hydroxyacyl-CoA dehydrogenase / enoyl-CoA hydratase / 3-hydroxybutyryl-CoA epimerase: ACMVP2_11850.
12) 3-Oxododecanoyl-CoA <=> Decanoyl-CoA + Acetyl-CoA. Reaction R04742.
13) Decanoyl-CoA => trans-Dec-2-enoyl-CoA. Reaction R04754.
14) trans-Dec-2-enoyl-CoA <=> (S)-Hydroxydecanoyl-CoA. (S)-Hydroxydecanoyl-CoA <=> trans-Dec-2-enoyl-CoA + H2O (R04744, EC 4.2.1.17). Catalysed by 3-hydroxyacyl-CoA dehydrogenase / enoyl-CoA hydratase / 3-hydroxybutyryl-CoA epimerase: ACMVP2_11850.
15) (S)-Hydroxydecanoyl-CoA <=> 3-Oxodecanoyl-CoA. Reaction R04743.
16) 3-Oxodecanoyl-CoA <=> Octanoyl-CoA + Acetyl-CoA. Reaction R03778.
17) Octanoyl-CoA => trans-Oct-2-enoyl-CoA. Reaction R03777.
18) trans-Oct-2-enoyl-CoA <=> (S)-3-Hydroxyoctanoyl-CoA. (S)-3-Hydroxyoctanoyl-CoA <=> trans-Oct-2-enoyl-CoA + H2O (R04746, EC 4.2.1.17). Catalysed by 3-hydroxyacyl-CoA dehydrogenase / enoyl-CoA hydratase / 3-hydroxybutyryl-CoA epimerase: ACMVP2_11850.
19) (S)-3-Hydroxyoctanoyl-CoA <=> 3-Oxooctanoyl-CoA. (S)-3-Hydroxyoctanoyl-CoA + NAD+ <=> 3-Oxooctanoyl-CoA + NADH + H+ (R04745, EC 1.1.1.35). Catalysed by 3-hydroxyacyl-CoA dehydrogenase / enoyl-CoA hydratase / 3-hydroxybutyryl-CoA epimerase: ACMVP2_11850.
20) 3-Oxooctanoyl-CoA <=> Hexanoyl-CoA + Acetyl-CoA. Reaction R04747.
21) Hexanoyl-CoA => trans-Hex-2-enoyl-CoA. Hexanoyl-CoA + FAD <=> trans-Hex-2-enoyl-CoA + FADH2 (R04751, EC 1.3.8.1). Catalysed by butyryl-CoA dehydrogenase: ACMVP2_13300.
22) trans-Hex-2-enoyl-CoA <=> (S)-Hydroxyhexanoyl-CoA. (S)-Hydroxyhexanoyl-CoA <=> trans-Hex-2-enoyl-CoA + H2O (R04749, EC 4.2.1.17). Catalysed by 3-hydroxyacyl-CoA dehydrogenase / enoyl-CoA hydratase / 3-hydroxybutyryl-CoA epimerase: ACMVP2_11850.
23) (S)-Hydroxyhexanoyl-CoA <=> 3-Oxohexanoyl-CoA. (S)-Hydroxyhexanoyl-CoA + NAD+ <=> 3-Oxohexanoyl-CoA + NADH + H+ (R04748, EC 1.1.1.35). Catalysed by 3-hydroxyacyl-CoA dehydrogenase / enoyl-CoA hydratase / 3-hydroxybutyryl-CoA epimerase: ACMVP2_11850.
24) 3-Oxohexanoyl-CoA <=> Butanoyl-CoA + Acetyl-CoA. Acetyl-CoA + Butanoyl-CoA <=> CoA + 3-Oxohexanoyl-CoA (R01177, EC 2.3.1.9). Catalysed by acetyl-CoA C-acetyltransferase: ACMVP2_22520.
25) Butanoyl-CoA <=> Crotonoyl-CoA. Butanoyl-CoA + FAD <=> FADH2 + Crotonoyl-CoA (R01175, EC 1.3.8.1). Catalysed by butyryl-CoA dehydrogenase: ACMVP2_13300.
26) Crotonoyl-CoA <=> (S)-3-Hydroxybutanoyl-CoA. (S)-3-Hydroxybutanoyl-CoA <=> Crotonoyl-CoA + H2O (R03026, EC 4.2.1.17). Catalysed by 3-hydroxyacyl-CoA dehydrogenase / enoyl-CoA hydratase / 3-hydroxybutyryl-CoA epimerase: ACMVP2_11850.
27) (S)-3-Hydroxybutanoyl-CoA <=> Acetoacetyl-CoA. (S)-3-Hydroxybutanoyl-CoA + NAD+ <=> Acetoacetyl-CoA + NADH + H+ (R01975, EC 1.1.1.35). Catalysed by 3-hydroxyacyl-CoA dehydrogenase / enoyl-CoA hydratase / 3-hydroxybutyryl-CoA epimerase: ACMVP2_11850.
28) Acetoacetyl-CoA <=> Acetyl-CoA. 2 Acetyl-CoA <=> CoA + Acetoacetyl-CoA (R00238, EC 2.3.1.9). Catalysed by acetyl-CoA C-acetyltransferase: ACMVP2_22520.

Fatty acid biosynthesis, elongation (module M00083, complete in this genome):
1) Acetyl-[acyl-carrier protein] + Malonyl-[acyl-carrier protein] => Acetoacetyl-[acp]. Acetyl-[acyl-carrier protein] + Malonyl-[acyl-carrier protein] <=> Acetoacetyl-[acp] + CO2 + Acyl-carrier protein (R04355, EC 2.3.1.179). Catalysed by 3-oxoacyl-[acyl-carrier-protein] synthase II: fabF (ACMVP2_16930), fabF (ACMVP2_17900).
2) Acetoacetyl-[acp] => (3R)-3-Hydroxybutanoyl-[acyl-carrier protein]. (3R)-3-Hydroxybutanoyl-[acyl-carrier protein] + NADP+ <=> Acetoacetyl-[acp] + NADPH + H+ (R04533, EC 1.1.1.100). Catalysed by 3-oxoacyl-[acyl-carrier protein] reductase: fabG (ACMVP2_13980).
3) (3R)-3-Hydroxybutanoyl-[acyl-carrier protein] => But-2-enoyl-[acyl-carrier protein]. Reaction R04428.
4) But-2-enoyl-[acyl-carrier protein] => Butyryl-[acp]. Reaction R04429 or R04430.
5) Butyryl-[acp] + Malonyl-[acyl-carrier protein] => 3-Oxohexanoyl-[acp]. Butyryl-[acp] + Malonyl-[acyl-carrier protein] <=> 3-Oxohexanoyl-[acp] + CO2 + Acyl-carrier protein (R04952, EC 2.3.1.179). Catalysed by 3-oxoacyl-[acyl-carrier-protein] synthase II: fabF.
6) 3-Oxohexanoyl-[acp] => (3R)-3-Hydroxyhexanoyl-[acyl-carrier protein]. (3R)-3-Hydroxyhexanoyl-[acyl-carrier protein] + NADP+ <=> 3-Oxohexanoyl-[acp] + NADPH + H+ (R04953, EC 1.1.1.100). Catalysed by 3-oxoacyl-[acyl-carrier protein] reductase: fabG.
7) (3R)-3-Hydroxyhexanoyl-[acyl-carrier protein] => trans-Hex-2-enoyl-[acp]. Reaction R04954.
8) trans-Hex-2-enoyl-[acp] => Hexanoyl-[acp]. Reaction R04955 or R04956.
9) Hexanoyl-[acp] + Malonyl-[acyl-carrier protein] => 3-Oxooctanoyl-[acp]. Hexanoyl-[acp] + Malonyl-[acyl-carrier protein] <=> 3-Oxooctanoyl-[acp] + CO2 + Acyl-carrier protein (R04957, EC 2.3.1.179). Catalysed by 3-oxoacyl-[acyl-carrier-protein] synthase II: fabF.
10) 3-Oxooctanoyl-[acp] => (3R)-3-Hydroxyoctanoyl-[acyl-carrier protein]. (3R)-3-Hydroxyoctanoyl-[acyl-carrier protein] + NADP+ <=> 3-Oxooctanoyl-[acp] + NADPH + H+ (R04536, EC 1.1.1.100). Catalysed by 3-oxoacyl-[acyl-carrier protein] reductase: fabG.
11) (3R)-3-Hydroxyoctanoyl-[acyl-carrier protein] => trans-Oct-2-enoyl-[acp]. Reaction R04537.
12) trans-Oct-2-enoyl-[acp] => Octanoyl-[acp]. Reaction R04958 or R04959.
13) Octanoyl-[acp] + Malonyl-[acyl-carrier protein] => 3-Oxodecanoyl-[acp]. Octanoyl-[acp] + Malonyl-[acyl-carrier protein] <=> 3-Oxodecanoyl-[acp] + CO2 + Acyl-carrier protein (R04960, EC 2.3.1.179). Catalysed by 3-oxoacyl-[acyl-carrier-protein] synthase II: fabF.
14) 3-Oxodecanoyl-[acp] => (3R)-3-Hydroxydecanoyl-[acyl-carrier protein]. (3R)-3-Hydroxydecanoyl-[acyl-carrier protein] + NADP+ <=> 3-Oxodecanoyl-[acp] + NADPH (R04534, EC 1.1.1.100). Catalysed by 3-oxoacyl-[acyl-carrier protein] reductase: fabG.
15) (3R)-3-Hydroxydecanoyl-[acyl-carrier protein] => trans-Dec-2-enoyl-[acp]. Reaction R04535.
16) trans-Dec-2-enoyl-[acp] => Decanoyl-[acp]. Reaction R04961 or R04962.
17) Decanoyl-[acp] + Malonyl-[acyl-carrier protein] => 3-Oxododecanoyl-[acp]. Decanoyl-[acp] + Malonyl-[acyl-carrier protein] <=> 3-Oxododecanoyl-[acp] + CO2 + Acyl-carrier protein (R04963, EC 2.3.1.179). Catalysed by 3-oxoacyl-[acyl-carrier-protein] synthase II: fabF.
18) 3-Oxododecanoyl-[acp] => (3R)-3-Hydroxydodecanoyl-[acyl-carrier protein]. (3R)-3-Hydroxydodecanoyl-[acyl-carrier protein] + NADP+ <=> 3-Oxododecanoyl-[acp] + NADPH + H+ (R04964, EC 1.1.1.100). Catalysed by 3-oxoacyl-[acyl-carrier protein] reductase: fabG.
19) (3R)-3-Hydroxydodecanoyl-[acyl-carrier protein] => trans-Dodec-2-enoyl-[acp]. Reaction R04965.
20) trans-Dodec-2-enoyl-[acp] => Dodecanoyl-[acyl-carrier protein]. Reaction R04724 or R04725.
21) Dodecanoyl-[acyl-carrier protein] + Malonyl-[acyl-carrier protein] => 3-Oxotetradecanoyl-[acp]. Dodecanoyl-[acyl-carrier protein] + Malonyl-[acyl-carrier protein] <=> 3-Oxotetradecanoyl-[acp] + CO2 + Acyl-carrier protein (R04726, EC 2.3.1.179). Catalysed by 3-oxoacyl-[acyl-carrier-protein] synthase II: fabF.
22) 3-Oxotetradecanoyl-[acp] => (3R)-3-Hydroxytetradecanoyl-[acyl-carrier protein]. (3R)-3-Hydroxytetradecanoyl-[acyl-carrier protein] + NADP+ <=> 3-Oxotetradecanoyl-[acp] + NADPH + H+ (R04566, EC 1.1.1.100). Catalysed by 3-oxoacyl-[acyl-carrier protein] reductase: fabG.
23) (3R)-3-Hydroxytetradecanoyl-[acyl-carrier protein] => trans-Tetradec-2-enoyl-[acp]. Reaction R04568.
24) trans-Tetradec-2-enoyl-[acp] => Tetradecanoyl-[acp]. Reaction R04966 or R04967.
25) Tetradecanoyl-[acp] + Malonyl-[acyl-carrier protein] => 3-Oxohexadecanoyl-[acp]. Tetradecanoyl-[acp] + Malonyl-[acyl-carrier protein] <=> 3-Oxohexadecanoyl-[acp] + CO2 + Acyl-carrier protein (R04968, EC 2.3.1.179). Catalysed by 3-oxoacyl-[acyl-carrier-protein] synthase II: fabF.
26) 3-Oxohexadecanoyl-[acp] => (3R)-3-Hydroxypalmitoyl-[acyl-carrier protein]. (3R)-3-Hydroxypalmitoyl-[acyl-carrier protein] + NADP+ <=> 3-Oxohexadecanoyl-[acp] + NADPH + H+ (R04543, EC 1.1.1.100). Catalysed by 3-oxoacyl-[acyl-carrier protein] reductase: fabG.
27) (3R)-3-Hydroxypalmitoyl-[acyl-carrier protein] => trans-Hexadec-2-enoyl-[acp]. Reaction R04544.
28) trans-Hexadec-2-enoyl-[acp] => Hexadecanoyl-[acp]. Reaction R04969 or R04970.

Further reactions:
  Acetyl-CoA => Malonyl-CoA. ATP + Acetyl-CoA + HCO3- <=> ADP + Orthophosphate + Malonyl-CoA (R00742, EC 6.4.1.2). Catalysed by acetyl-CoA carboxylase, biotin carboxylase subunit: accC (ACMVP2_02355); acetyl-CoA carboxylase carboxyl transferase subunit beta: accD (ACMVP2_13740); acetyl-CoA carboxylase biotin carboxyl carrier protein: accB (ACMVP2_02350).
  Malonyl-CoA => Malonyl-[acyl-carrier protein]. Malonyl-CoA + Acyl-carrier protein <=> CoA + Malonyl-[acyl-carrier protein] (R01626, EC 2.3.1.39). Catalysed by [acyl-carrier-protein] S-malonyltransferase: fabD (ACMVP2_18915).
  Hexadecanoyl-[acp] => 3-Oxostearoyl-[acp]. Hexadecanoyl-[acp] + Malonyl-[acyl-carrier protein] <=> 3-Oxostearoyl-[acp] + Acyl-carrier protein + CO2 (R07762, EC 2.3.1.179). Catalysed by 3-oxoacyl-[acyl-carrier-protein] synthase II: fabF.
  3-Oxostearoyl-[acp] => (3R)-3-Hydroxyoctadecanoyl-[acyl-carrier protein]. 3-Oxostearoyl-[acp] + NADPH + H+ <=> (3R)-3-Hydroxyoctadecanoyl-[acyl-carrier protein] + NADP+ (R07763, EC 1.1.1.100). Catalysed by 3-oxoacyl-[acyl-carrier protein] reductase: fabG.

Modules complete in this genome:
  Fatty acid biosynthesis, elongation (M00083)
  beta-Oxidation (M00087)
